One subsystem of 303.754 (emmamglass/ProbioticsAndWomensHealth), a genome-scale metabolic model of Pseudomonas putida: 11 reactions and 14 genes.
The model file names no subsystems; reactions are grouped by the subsystem or pathway that their identifiers have in BiGG, VMH, KEGG or MetaCyc, so a group may be only a fragment of its pathway.
The model names genes by KEGG entries, such as erm:EYR00_04730. These are probably homologs, not this organism's own genes.

reaction | equation | compartment | EC | gene rule | PMID
5-amino-6-(5-phosphoribitylamino)uracil phosphatase | 5-Amino-6--5-phosphoribitylaminouracil + H2O -> 4--1-D-Ribitylamino-5-aminouracil + Phosphate | cytosol | 3.1.3.-, 3.1.3.104 | erm:EYR00_04730 or ppt:PPS_5085 | -
5-amino-6-(D-ribitylamino)uracil butanedionetransferase | 4--1-D-Ribitylamino-5-aminouracil + 3-4-dihydroxy-2-butanone4-phosphate -> 6-7-Dimethyl-8--1-D-ribityllumazine + 2 H2O + Phosphate + H+ | cytosol | 2.5.1.78 | ppu:PP_0517 | -
6,7-Dimethyl-8-(1-D-ribityl)lumazine:6,7-dimethyl-8-(1-D-ribityl) | H+ + 2 6-7-Dimethyl-8--1-D-ribityllumazine -> Riboflavin + 4--1-D-Ribitylamino-5-aminouracil | cytosol | 2.5.1.9 | ppu:PP_0515 or ppuh:B479_14895 | -
ATP:riboflavin 5'-phosphotransferase | ATP + Riboflavin <-> ADP + FMN | cytosol | 2.7.1.26 | ppuh:B479_03535 or sbr:SY1_23010 | -
Fmn Hydrolase | H2O + FMN -> Riboflavin + Phosphate + H+ | cytosol | 3.1.3.-, 3.1.3.102, 3.1.3.2 | erm:EYR00_04730 or ppt:PPS_5085 | -
ATP:FMN adenylyltransferase | ATP + FMN -> PPi + FAD | cytosol | 2.7.7.2 | ppuh:B479_03535 or sbr:SY1_23010 | -
3,4-Dihydroxy-2-butanone 4-phosphate synthase | D-Ribulose5-phosphate -> 3-4-dihydroxy-2-butanone4-phosphate + Formate + H+ | cytosol | 4.1.99.12 | ppuh:B479_03130 or ppuh:B479_16280 or ppt:PPS_0513 | -
GTP 7,8-8,9-dihydrolase (diphosphate-forming) | 3 H2O + GTP -> 2,5-Diamino-6-(5'-phosphoribosylamino)-4-pyrimidineone + PPi + Formate + 3 H+ | cytosol | 3.5.4.25 | ppuh:B479_16280 or ppuh:B479_03100 or ppt:PPS_0513 or arn:CGK93_10245 | -
2,5-Diamino-6-hydroxy-4-(5-phosphoribosylamino)-pyrimidine 2-aminohydrolase | H2O + H+ + 2,5-Diamino-6-(5'-phosphoribosylamino)-4-pyrimidineone -> 5-Amino-6--5-phosphoribosylaminouracil + NH3 | cytosol | 3.5.4.26 | ppuh:B479_03060 | -
5-Amino-6-(5-Phosphoribitylamino)Uracil:Nadp+ 1'-Oxidoreductase | NADP + 5-Amino-6--5-phosphoribitylaminouracil <-> NADPH + H+ + 5-Amino-6--5-phosphoribosylaminouracil | cytosol | 1.1.1.193 | ppuh:B479_03060 | -
Hydroquinone:oxygen oxidoreductase | O2 + 2 Quinol -> 2 Chinone + 2 H2O | cytosol | 1.14.18.1 | mbd:MEBOL_007060 | -

Genes: erm:EYR00_04730, ppt:PPS_5085, ppuh:B479_03130, ppuh:B479_16280, ppt:PPS_0513, ppuh:B479_03100, arn:CGK93_10245, ppu:PP_0517, ppuh:B479_03535, sbr:SY1_23010, ppu:PP_0515, ppuh:B479_14895, mbd:MEBOL_007060, ppuh:B479_03060

Subsystem: Riboflavin metabolism